One subsystem of Chalmers_halov2 (helloftroy/PhD-Programs), a genome-scale metabolic model of an organism or community that the file does not name: 4 reactions and 1 gene.
The model file names no subsystems; reactions are grouped by the subsystem or pathway that their identifiers have in BiGG, VMH, KEGG or MetaCyc, so a group may be only a fragment of its pathway.

reaction | equation | compartment | EC | gene rule | PMID
NADHX dehydratase | ADP + Adenosine 5'-(3-{5-[(2S)-5-carbamoyl-2-hydroxy-3,4-dihydropyridin-1-yl]-5-deoxy-?-D-ribofuranosyl} dihydrogen diphosphate) => AMP + Phosphate + NADH + H+ | cytosol | - | TD01GL002381 | -
NADPHX epimerase | (R)-NADPHX <=> (S)-NADPHX | cytosol | - | TD01GL002381 | -
NADPHX dehydratase | ADP + (S)-NADPHX => AMP + Phosphate + NADPH + H+ | cytosol | - | TD01GL002381 | -
NADHX epimerase | Adenosine 5'-(3-{5-[(2S)-5-carbamoyl-2-hydroxy-3,4-dihydropyridin-1-yl]-5-deoxy-?-D-ribofuranosyl} dihydrogen diphosphate) <=> (R)-NADHX | cytosol | - | TD01GL002381 | -

Subsystem: Metabolite Repair